One subsystem of AGORA2 Salmonella enterica subsp enterica serovar Gallinarum str 9, a genome-scale metabolic model of Salmonella enterica subsp enterica serovar Gallinarum str 9, version 2.01: 22 reactions and 33 genes.

1. aconitase (half-reaction A, Citrate hydro-lyase), EC 4.2.1.3
   Citrate <=> cis-Aconitate + H2O  (cytosol)
   Genes: SG9_RS08240 or (SG9_RS13860 and SG9_RS13860)

2. aconitase (half-reaction B, Isocitrate hydro-lyase), EC 4.2.1.3
   cis-Aconitate + H2O <=> Isocitrate  (cytosol)
   Genes: SG9_RS08240 or (SG9_RS13860 and SG9_RS13860)

3. isocitrate dehydrogenase NAD irreversible
   Isocitrate + NAD+ => 2-Oxoglutarate + CO2 + NADH  (cytosol)

4. 2-oxoglutarate dehydrogenase, EC 1.2.4.2
   2-Oxoglutarate + H+ + Thiamine diphosphate => 3-Carboxy-1-hydroxypropyl-ThPP + CO2  (cytosol)
   Genes: 909947.3.781_11.peg or 909947.3.782_12.peg

5. 3-Carboxy-1-hydroxypropyl-ThPP:lipoamide, EC 1.2.4.2
   3-Carboxy-1-hydroxypropyl-ThPP + lipoamide <=> S-Succinyldihydrolipoamide + Thiamine diphosphate  (cytosol)
   Genes: 909947.3.781_11.peg or 909947.3.782_12.peg

6. Isocitrate Dehydrogenase (NADP), EC 1.1.1.42
   Isocitrate + NADP+ => 2-Oxoglutarate + CO2 + NADPH  (cytosol)
   Genes: 909947.3.2026_7.peg

7. Isocitrate lyase, EC 4.1.3.1
   Isocitrate => glyoxylate + Succinate  (cytosol)
   Genes: 909947.3.4336_41.peg

8. succinate dehydrogenase
   FAD + Succinate => FADH2 + Fumarate  (cytosol)

9. fumarate reductase, EC 1.3.99.1
   Fumarate + Menaquinol 8 => Menaquinone 8 + Succinate  (cytosol)
   Genes: 909947.3.4487_26.peg or 909947.3.4488_24.peg

10. succinate dehydrogenase (irreversible) (menaquinone8)
   Menaquinone 8 + Succinate => Fumarate + Menaquinol 8  (cytosol)
   Genes: 909947.3.777_29.peg or 909947.3.778_33.peg

11. fumarate reductase, EC 1.3.99.1
   2-Demethylmenaquinol 8 + Fumarate => 2-Demethylmenaquinone 8 + Succinate  (cytosol)
   Genes: 909947.3.4487_26.peg or 909947.3.4488_24.peg

12. succinate dehydrogenase (irreversible), EC 1.3.5.2
   Ubiquinone-8 + Succinate => Fumarate + Ubiquinol-8  (cytosol)
   Genes: 909947.3.777_29.peg or 909947.3.778_33.peg

13. fumarate reductase, EC 1.3.99.1
   Fumarate + Ubiquinol-8 => Ubiquinone-8 + Succinate  (cytosol)

14. succinyl-CoA synthetase (ADP-forming), EC 6.2.1.5
   ATP + CoA + Succinate <=> ADP + phosphate + Succinyl-CoA  (cytosol)
   Genes: 909947.3.783_21.peg or 909947.3.784_20.peg

15. succinyl-CoA:enzyme N6-(dihydrolipoyl)lysine S-succinyltransferase, irreversible
   dihydrolipoamide + Succinyl-CoA => S-Succinyldihydrolipoamide + CoA  (cytosol)
   Genes: 909947.3.781_11.peg or 909947.3.782_12.peg

16. Fumarase, EC 4.2.1.2
   Fumarate + H2O <=> L-malate  (cytosol)
   Genes: 909947.3.1773_36.peg or 909947.3.1774_34.peg or 909947.3.4445_35.peg or 909947.3.4471_36.peg

17. Malate Dehydrogenase, EC 1.1.1.299, 1.1.1.37
   L-malate + NAD+ <=> H+ + NADH + Oxaloacetate  (cytosol)
   Genes: 909947.3.3190_38.peg or 909947.3.3484_38.peg

18. Oxaloacetate synthase, reversible, EC 2.3.3.1, 2.3.3.3, 4.1.3.7
   Citrate + CoA + H+ <=> Acetyl-CoA + H2O + Oxaloacetate  (cytosol)
   Genes: 909947.3.776.peg

19. phosphoenolpyruvate carboxykinase, EC 4.1.1.49
   ATP + Oxaloacetate => ADP + CO2 + Phosphoenolpyruvate  (cytosol)
   Genes: SG9_RS25455

20. malic enzyme (NAD), EC 1.1.1.38
   L-malate + NAD+ => CO2 + NADH + Pyruvate  (cytosol)
   Genes: SG9_RS14520

21. Citrate Lyase, EC 4.1.3.6
   Citrate => Acetate + Oxaloacetate  (cytosol)
   Genes: (SG9_RS10280 or SG9_RS07750) or (SG9_RS10275 or SG9_RS07755) or (SG9_RS07745 or SG9_RS10285)

22. succinate dehyrdogenase, EC 1.3.99.1
   FADH2 + Ubiquinone-8 <=> FAD + Ubiquinol-8  (cytosol)
   Genes: ((SG9_RS10755 or SG9_RS26620) and (SG9_RS10760 or SG9_RS26615)) or SG9_RS10745 or SG9_RS10750

Subsystem: Citric acid cycle